Escherichia_coli_O85:H1_strain_03-3638_SEED_model (emmamglass/reconstructor): Propanoate metabolism
Organism: Escherichia coli O85:H1
14 reactions and 19 genes.
The model file names no subsystems; reactions are grouped by the subsystem or pathway that their identifiers have in BiGG, VMH, KEGG or MetaCyc, so a group may be only a fragment of its pathway.

- Methylisocitrate ⇌ Pyruvate + Succinate in the cytosol_0. 2S 3R 3 hydroxybutane 1 2 3 tricarboxylate pyruvate lyase succinate forming (EC 4.1.3.30), encoded by fig|2848143.3.peg.1660.
- Pyruvate + Malonyl-CoA ⇌ Acetyl-CoA + Oxaloacetate in the cytosol_0. Malonyl CoA pyruvate carboxytransferase (EC 2.1.3.1), encoded by fig|2848143.3.peg.2290.
- Pyruvate + D-methylmalonyl-CoA ⇌ Oxaloacetate + Propionyl-CoA in the cytosol_0. (S)-2-Methyl-3-oxopropanoyl-CoA:pyruvate carboxyltransferase (EC 2.1.3.1), encoded by fig|2848143.3.peg.2290.
- H2O + Oxaloacetate + Propionyl-CoA → CoA + H+ + 2-Methylcitrate in the cytosol_0. propanoyl CoA oxaloacetate C propanoyltransferase thioester hydrolysing 1 carboxyethyl forming (EC 2.3.3.5, 4.1.3.31), encoded by fig|2848143.3.peg.1659 or fig|2848143.3.peg.2621.
- 2-Methylcitrate ⇌ H2O + cis-2-Methylaconitate in the cytosol_0. 2-Hydroxybutane-1,2,3-tricarboxylate hydro-lyase (EC 4.2.1.79), encoded by fig|2848143.3.peg.1658.
- Methylisocitrate ⇌ H2O + cis-2-Methylaconitate in the cytosol_0. (2S,3R)-3-Hydroxybutane-1,2,3-tricarboxylate hydro-lyase (EC 4.2.1.99), encoded by fig|2848143.3.peg.1940 or fig|2848143.3.peg.707.
- CoA + 2-Oxobutyrate ⇌ Formate + Propionyl-CoA in the cytosol_0. propanoyl CoA formate C propanoyltransferase (EC 2.3.1.-, 2.3.1.54), encoded by (fig|2848143.3.peg.1211 or fig|2848143.3.peg.2676 or fig|2848143.3.peg.3614 or fig|2848143.3.peg.1131) or fig|2848143.3.peg.3614.
- Phosphate + Propionyl-CoA ⇌ CoA + Propionyl phosphate in the cytosol_0. propanoyl CoA phosphate propanoyltransferase (EC 2.3.1.-, 2.3.1.222, 2.3.1.8), encoded by fig|2848143.3.peg.4480.
- ATP + Propionate ⇌ ADP + Propionyl phosphate in the cytosol_0. ATP propanoate phosphotransferase (EC 2.7.2.1, 2.7.2.15), encoded by (fig|2848143.3.peg.4481 or fig|2848143.3.peg.3613) or fig|2848143.3.peg.3613 or fig|2848143.3.peg.3613.
- ATP + CoA + Propionate ⇌ ADP + Phosphate + Propionyl-CoA in the cytosol_0. Propanoate:CoA ligase (ADP-forming) (EC 6.2.1.13), encoded by unknown gene and fig|2848143.3.peg.1657.
- NADP + CoA + 3-Oxopropanoate ⇌ NADPH + H+ + Malonyl-CoA in the cytosol_0. 3 oxopropanoate NADP plus oxidoreductase CoA malonylating (EC 1.2.1.-, 1.2.1.18, 1.2.1.75), encoded by fig|2848143.3.peg.3298.
- Glycerone-phosphate → Phosphate + 2-Oxopropanal in the cytosol_0. glycerone phosphate phosphate lyase methylglyoxal forming (EC 4.2.3.3), encoded by fig|2848143.3.peg.1078.
- NAD + 1,2-Propanediol ⇌ NADH + H+ + L-Lactaldehyde in the cytosol_0. Propane-1,2-diol:NAD+ oxidoreductase (EC 1.1.1.77), encoded by fig|2848143.3.peg.3974 or fig|2848143.3.peg.3974.
- NAD + 2-Hydroxybutyrate ⇌ NADH + H+ + 2-Oxobutyrate in the cytosol_0. 2-Hydroxybutyrate:NAD+ oxidoreductase (EC 1.1.1.27), encoded by fig|2848143.3.peg.3093.